Cardiolipin Biosynthesis CL(a-13:0/i-14:0/a-21:0/23:0) (SMP0498602)

Organism: Mus musculus
Category: Metabolite Pathway / Metabolic

Description
Cardiolipin (CL) is an important component of the inner mitochondrial membrane where it constitutes about 20% of the total lipid composition. It is essential for the optimal function of numerous enzymes that are involved in mitochondrial energy metabolism (Wikipedia). Cardiolipin biosynthesis occurs mainly in the mitochondria, but there also exists an alternative synthesis route for CDP-diacylglycerol that takes place in the endoplasmic reticulum. This second route may supplement this pathway. All membrane-localized enzymes are coloured dark green in the image. First, dihydroxyacetone phosphate (or glycerone phosphate) from glycolysis is used by the cytosolic enzyme glycerol-3-phosphate dehydrogenase [NAD(+)] to synthesize sn-glycerol 3-phosphate. Second, the mitochondrial outer membrane enzyme glycerol-3-phosphate acyltransferase esterifies an acyl-group to the sn-1 position of sn-glycerol 3-phosphate to form 1-acyl-sn-glycerol 3-phosphate (lysophosphatidic acid or LPA). Third, the enzyme 1-acyl-sn-glycerol-3-phosphate acyltransferase converts LPA into phosphatidic acid (PA or 1,2-diacyl-sn-glycerol 3-phosphate) by esterifying an acyl-group to the sn-2 position of the glycerol backbone. PA is then transferred to the inner mitochondrial membrane to continue cardiolipin synthesis. Fourth, magnesium-dependent phosphatidate cytidylyltransferase catalyzes the conversion of PA into CDP-diacylglycerol. Fifth, CDP-diacylglycerol--glycerol-3-phosphate 3-phosphatidyltransferase synthesizes phosphatidylglycerophosphate (PGP). Sixth, phosphatidylglycerophosphatase and protein-tyrosine phosphatase dephosphorylates PGP to form phosphatidylglycerol (PG). Last, cardiolipin synthase catalyzes the synthesis of cardiolipin by transferring a phosphatidyl group from a second CDP-diacylglycerol to PG. It requires a divalent metal cation cofactor.

Reactions among these elements
1. Dihydroxyacetone phosphate + NADH => Glycerol 3-phosphate + NAD; catalysed by Glycerol-3-phosphate dehydrogenase [NAD(+)], cytoplasmic (Gpd1)
2. Anteisotridecanoyl-CoA + Glycerol 3-phosphate => Coenzyme A + LysoPA(a-13:0/0:0); catalysed by Glycerol-3-phosphate acyltransferase
3. LysoPA(a-13:0/0:0) + Isotetradecanoyl-CoA => PA(a-13:0/i-14:0) + Coenzyme A; catalysed by 1-Acyl-sn-glycerol-3-phosphate acyltransferase epsilon
4. Cytidine triphosphate + PA(a-13:0/i-14:0) => Pyrophosphate + CDP-DG(a-13:0/i-14:0); catalysed by Phosphatidate cytidylyltransferase 2
5. CDP-DG(a-13:0/i-14:0) + Glycerol 3-phosphate => PGP(a-13:0/i-14:0) + Cytidine monophosphate; catalysed by CDP-diacylglycerol--glycerol-3-phosphate 3-phosphatidyltransferase, mitochondrial

Proteins
Glycerol-3-phosphate dehydrogenase [NAD(+)], cytoplasmic (Gpd1, P13707); Glycerol-3-phosphate dehydrogenase [NAD(+)], cytoplasmic (Gpd1, Q5DTS5); 1-Acyl-sn-glycerol-3-phosphate acyltransferase epsilon (Agpat5, Q9D1E8); 1-acyl-sn-glycerol-3-phosphate acyltransferase epsilon (Agpat5, Q8CGN6); Phosphatidate cytidylyltransferase 2 (Cds2, Q99L43); Phosphatidate cytidylyltransferase 2 (Cds2, Q6NSU1); CDP-diacylglycerol--glycerol-3-phosphate 3-phosphatidyltransferase, mitochondrial (Pgs1, Q8BHF7); CDP-diacylglycerol--glycerol-3-phosphate 3-phosphatidyltransferase, mitochondrial (Pgs1, Q8R4R7); Phosphatidylglycerophosphatase and protein-tyrosine phosphatase 1 (Ptpmt1, Q66GT5); Phosphatidylglycerophosphatase and protein-tyrosine phosphatase 1 (Ptpmt1, Q9D622); Glycerol-3-phosphate acyltransferase; Cardiolipin synthase

Genes in the diagram
Gpam, Crls1

Metabolites
Anteisotridecanoyl-CoA; CDP-DG(a-13:0/i-14:0); Coenzyme A; Cytidine monophosphate; Cytidine triphosphate; Dihydroxyacetone phosphate; Glycerol 3-phosphate; Hydrogen Ion; Isotetradecanoyl-CoA; LysoPA(a-13:0/0:0); NAD; NADH; PA(a-13:0/i-14:0); PG(16:0/16:0); PGP(a-13:0/i-14:0); Phosphate; Pyrophosphate; Water

References
PMID 3027100, PMID 3755721, PMID 3015943, PMID 1721057, PMID 16682971, PMID 16141072